One subsystem of Bacillota_E_sp_3 (MetabioinfomicsLab/Sanguineti_2025_code), a genome-scale metabolic model of an organism or community that the file does not name: 5 reactions and 1 gene.

1. Acetaldehyde:NAD+ oxidoreductase, EC 1.2.1.3, 1.1.1.70
   H2O + NAD + Acetaldehyde -> 2 H+ + NADH + Acetate  (cytosol)
   Genes: mca_mca_bin_173119_contig_106599_1041_2027

2. 3-aminopropanal:NAD+ oxidoreductase, EC 1.2.1.3, 1.1.1.70
   2 H+ + NADH + beta-Alanine <-> H2O + NAD + 3-Aminopropanal  (cytosol)
   Genes: mca_mca_bin_173119_contig_106599_1041_2027

3. 3,4-Dihydroxyphenylacetaldehyde:NAD+ oxidoreductase, EC 1.2.1.3, 1.1.1.70
   H2O + NAD + Protocatechuatealdehyde <-> 2 H+ + NADH + Homoprotocatechuate  (cytosol)
   Genes: mca_mca_bin_173119_contig_106599_1041_2027

4. 3,4-Dihydroxymandelaldehyde:NAD+ oxidoreductase, EC 1.2.1.3, 1.1.1.70
   H2O + NAD + 3,4-Dihydroxymandelaldehyde <-> 2 H+ + NADH + Dihydroxymandelic acid  (cytosol)
   Genes: mca_mca_bin_173119_contig_106599_1041_2027

5. 3-Methoxy-4-hydroxyphenylglycolaldehyde:NAD+ oxidoreductase, EC 1.2.1.3, 1.1.1.70
   H2O + NAD + 3-Methoxy-4-hydroxyphenylglycolaldehyde <-> 2 H+ + NADH + Vanillylmandelic acid  (cytosol)
   Genes: mca_mca_bin_173119_contig_106599_1041_2027

Subsystem: map00980